Path2Models BMID000000142194: Biosynthesis of ansamycins
Organism: Methylophaga sp. (strain JAM1)
1 reaction and 1 gene.
The model assigns no subsystems; reactions are grouped by the KEGG pathway of their KEGG reaction, so a group may be only a fragment of its pathway. Arrows are two-way because the pipeline did not curate directions.

reaction | equation | compartment | EC | gene rule | PMID
MNXR60191_i: sedoheptulose-7-phosphate:D-glyceraldehyde-3-phosphate glycolaldehydetransferase | sedoheptulose 7-phosphate(2-) + 1-deoxy-1-imino-D-erythrose 4-phosphate <=> 3-amino-3-deoxy-D-fructose 6-phosphate + D-ribose 5-phosphate | intracellular | 2.2.1.-, 2.2.1.1 | Q7A_562 | -